Degradation of aromatic compounds - Aeromonas allosaccharophila
KEGG pathway aall01220
Organism: Aeromonas allosaccharophila (Prokaryotes > Bacteria > other Gammaproteobacteria > Aeromonas)
Genes are placed on KEGG's reference pathway by orthology. The organism may not use every step.
Class: Pathway map

[Reactions]
* Acetaldehyde => Acetyl-CoA. Acetaldehyde + CoA + NAD+ <=> Acetyl-CoA + NADH + H+ (R00228, EC 1.2.1.10). Catalysed by acetaldehyde dehydrogenase / alcohol dehydrogenase: adhE (I6G90_08280).
* 2-Oxo-2,3-dihydrofuran-5-acetate => 3-Oxoadipate. 2-Oxo-2,3-dihydrofuran-5-acetate + H2O <=> 3-Oxoadipate (R02991, EC 3.1.1.24). Catalysed by 3-oxoadipate enol-lactonase: I6G90_08950.
* Phenol => 4-Hydroxybenzoate. 4-Hydroxybenzoate <=> Phenol + CO2 (R01238, EC 4.1.1.61). Catalysed by flavin prenyltransferase: I6G90_12280.
* 1-Hydroxymethylnaphthalene => 1-Naphthaldehyde. 1-Hydroxymethylnaphthalene + NAD+ <=> 1-Naphthaldehyde + NADH + H+ (R06917, EC 1.1.1.1). Catalysed by S-(hydroxymethyl)glutathione dehydrogenase / alcohol dehydrogenase: I6G90_16720; acetaldehyde dehydrogenase / alcohol dehydrogenase: adhE; alcohol dehydrogenase: yiaY (I6G90_01420).
* (2-Naphthyl)methanol => 2-Naphthaldehyde. (2-Naphthyl)methanol + NAD+ <=> 2-Naphthaldehyde + NADH + H+ (R06927, EC 1.1.1.1). Catalysed by S-(hydroxymethyl)glutathione dehydrogenase / alcohol dehydrogenase: I6G90_16720; acetaldehyde dehydrogenase / alcohol dehydrogenase: adhE; alcohol dehydrogenase: yiaY.
